Phenylalanine, tyrosine and tryptophan biosynthesis in an organism or community that the file does not name
Subsystem of bin60.mdl (vicru93/Community-scale-metabolic-modelling-in-AD), a genome-scale metabolic model of an organism or community that the file does not name. It holds 10 reactions and 12 genes.
The model file names no subsystems; reactions are grouped by the subsystem or pathway that their identifiers have in BiGG, VMH, KEGG or MetaCyc, so a group may be only a fragment of its pathway.

1. Shikimate:NADP+ 3-oxidoreductase, EC 1.1.1.282, 1.1.1.25
   NADP + Shikimate <=> NADPH + H+ + 3-Dehydroshikimate  (cytosol)
   Genes: bin60.fa_assembly.RAST.CDS.201_mRNA and bin60.fa_assembly.RAST.CDS.201

2. Phosphoenolpyruvate:D-erythrose-4-phosphate C-(1-carboxyvinyl)transferase (phosphate hydrolysing, 2-carboxy-2-oxoethyl-forming), EC 4.1.2.15, 2.5.1.54
   H2O + Phosphoenolpyruvate + D-Erythrose4-phosphate => Phosphate + DAHP  (cytosol)
   Genes: bin60.fa_assembly.RAST.CDS.522_mRNA and bin60.fa_assembly.RAST.CDS.522

3. 2-Dehydro-3-deoxy-D-arabino-heptonate 7-phosphate phosphate-lyase (cyclyzing), EC 4.2.3.4
   DAHP => Phosphate + 5-Dehydroquinate  (cytosol)
   Genes: bin60.fa_assembly.RAST.CDS.3784_mRNA and bin60.fa_assembly.RAST.CDS.3784

4. 3-Dehydroquinate hydro-lyase, EC 4.2.1.10
   5-Dehydroquinate => H2O + 3-Dehydroshikimate  (cytosol)
   Genes: bin60.fa_assembly.RAST.CDS.1388 and bin60.fa_assembly.RAST.CDS.1388_mRNA

5. ATP:shikimate 3-phosphotransferase, EC 2.7.1.71
   ATP + Shikimate => ADP + H+ + 3-phosphoshikimate  (cytosol)

6. Phosphoenolpyruvate:3-phosphoshikimate 5-O-(1-carboxyvinyl)-transferase, EC 2.5.1.19
   Phosphoenolpyruvate + 3-phosphoshikimate <=> Phosphate + 5-O--1-Carboxyvinyl-3-phosphoshikimate  (cytosol)
   Genes: bin60.fa_assembly.RAST.CDS.1142 and bin60.fa_assembly.RAST.CDS.1142_mRNA

7. 5-O-(1-Carboxyvinyl)-3-phosphoshikimate phosphate-lyase (chorismate-forming), EC 4.2.3.5
   5-O--1-Carboxyvinyl-3-phosphoshikimate => Phosphate + Chorismate  (cytosol)
   Genes: bin60.fa_assembly.RAST.CDS.2618 and bin60.fa_assembly.RAST.CDS.2618_mRNA

8. Chorismate pyruvatemutase, EC 5.4.99.5
   Chorismate => Prephenate  (cytosol)

9. Prephenate:NAD+ oxidoreductase(decarboxylating), EC 1.3.1.12
   NAD + Prephenate => NADH + CO2 + p-hydroxyphenylpyruvate  (cytosol)
   Genes: bin60.fa_assembly.RAST.CDS.1142 and bin60.fa_assembly.RAST.CDS.1142_mRNA

10. prephenate hydro-lyase (decarboxylating; phenylpyruvate-forming), EC 4.2.1.51, 4.2.1.91
   H+ + Prephenate => H2O + CO2 + Phenylpyruvate  (cytosol)

Genes: bin60.fa_assembly.RAST.CDS.1142, bin60.fa_assembly.RAST.CDS.1142_mRNA, bin60.fa_assembly.RAST.CDS.3784_mRNA, bin60.fa_assembly.RAST.CDS.3784, bin60.fa_assembly.RAST.CDS.201_mRNA, bin60.fa_assembly.RAST.CDS.201, bin60.fa_assembly.RAST.CDS.2618, bin60.fa_assembly.RAST.CDS.2618_mRNA, bin60.fa_assembly.RAST.CDS.1388, bin60.fa_assembly.RAST.CDS.1388_mRNA, bin60.fa_assembly.RAST.CDS.522_mRNA, bin60.fa_assembly.RAST.CDS.522